KBase model GCF_000236705.1: Pantothenate and CoA biosynthesis
Organism: Owenweeksia hongkongensis DSM 17368
9 reactions and 6 genes.
The model file names no subsystems; reactions are grouped by the subsystem or pathway that their identifiers have in BiGG, VMH, KEGG or MetaCyc, so a group may be only a fragment of its pathway.

1. [Acyl-carrier-protein] 4'-pantetheine-phosphohydrolase (rxn06022_c0), EC 3.1.4.14
   H2O + ACP ⇌ 2 H+ + Phosphopantetheine + apo-ACP  (cytosol)
   Genes: OWEHO_RS08035

2. ATP:pantetheine-4'-phosphate adenylyltransferase (rxn02175_c0), EC 2.7.7.3
   ATP + Phosphopantetheine ⇌ PPi + Dephospho-CoA  (cytosol)
   Genes: OWEHO_RS07675

3. ATP:dephospho-CoA 3'-phosphotransferase (rxn00100_c0), EC 2.7.1.24
   ATP + Dephospho-CoA → ADP + CoA + H+  (cytosol)
   Genes: OWEHO_RS04250

4. ATP:pantothenate 4'-phosphotransferase (rxn12510_c0), EC 2.7.1.33
   ATP + PAN ⇌ ADP + H+ + 4-phosphopantothenate  (cytosol)
   Genes: OWEHO_RS00395

5. (R)-4'-Phosphopantothenate:L-cysteine ligase (rxn09177_c0), EC 6.3.2.5
   CTP + L-Cysteine + 4-phosphopantothenate → PPi + CMP + 2 H+ + (R)-4'-Phosphopantothenoyl-L-cysteine  (cytosol)
   Genes: OWEHO_RS03035

6. N-[(R)-4'-Phosphopantothenoyl]-L-cysteine carboxy-lyase (rxn02341_c0), EC 4.1.1.36
   H+ + (R)-4'-Phosphopantothenoyl-L-cysteine → CO2 + Phosphopantetheine  (cytosol)
   Genes: OWEHO_RS03035

7. (R)-4'-Phosphopantothenate:L-cysteine ligase (rxn12512_c0), EC 6.3.2.5, 6.3.2.51
   ATP + L-Cysteine + 4-phosphopantothenate → PPi + AMP + 2 H+ + (R)-4'-Phosphopantothenoyl-L-cysteine  (cytosol)
   Genes: OWEHO_RS03035

8. 5,10-Methylenetetrahydrofolate:3-methyl-2-oxobutanoate hydroxymethyltransferase (rxn00912_c0), EC 2.1.2.11
   H2O + 3-Methyl-2-oxobutanoate + 5-10-Methylenetetrahydrofolate ⇌ Tetrahydrofolate + 2-Dehydropantoate  (cytosol)
   Genes: OWEHO_RS05730

9. (R)-Pantoate:NADP+ 2-oxidoreductase (rxn01790_c0), EC 1.1.1.169
   NADPH + H+ + 2-Dehydropantoate → NADP + Pantoate  (cytosol)